A KEGG organism pathway
Organism: Pseudomonas fluorescens A506 (Prokaryotes > Bacteria > other Gammaproteobacteria > Pseudomonas)
The steps and any description are KEGG's general ones. This genome's genes are matched to them by orthology.

[Reaction sequence 1]
1. Pyruvate + Thiamin diphosphate => 2-(alpha-Hydroxyethyl)thiamine diphosphate. Pyruvate + Thiamin diphosphate <=> 2-(alpha-Hydroxyethyl)thiamine diphosphate + CO2 (R00014, EC 1.2.4.1). Catalysed by pyruvate dehydrogenase E1 component: aceE (PflA506_0451).
2. 2-(alpha-Hydroxyethyl)thiamine diphosphate + Enzyme N6-(lipoyl)lysine <=> [Dihydrolipoyllysine-residue acetyltransferase] S-acetyldihydrolipoyllysine + Thiamin diphosphate (R03270, EC 1.2.4.1). Catalysed by pyruvate dehydrogenase E1 component: aceE.
3. [Dihydrolipoyllysine-residue acetyltransferase] S-acetyldihydrolipoyllysine => Acetyl-CoA + Enzyme N6-(dihydrolipoyl)lysine. Acetyl-CoA + Enzyme N6-(dihydrolipoyl)lysine <=> CoA + [Dihydrolipoyllysine-residue acetyltransferase] S-acetyldihydrolipoyllysine (R02569, EC 2.3.1.12). Catalysed by pyruvate dehydrogenase E2 component (dihydrolipoyllysine-residue acetyltransferase): aceF (PflA506_0450), acoC (PflA506_2317).
- Alternative to steps 1-3: Pyruvate => Acetyl-CoA. Pyruvate + CoA + NAD+ <=> Acetyl-CoA + CO2 + NADH + H+ (R00209, EC 1.2.1.104). Catalysed by pyruvate dehydrogenase E1 component: aceE; dihydrolipoyl dehydrogenase: lpdA (PflA506_1843), bkdC (PflA506_3340); pyruvate dehydrogenase E2 component (dihydrolipoyllysine-residue acetyltransferase): aceF, acoC.
4. Enzyme N6-(dihydrolipoyl)lysine <=> Enzyme N6-(lipoyl)lysine. Enzyme N6-(dihydrolipoyl)lysine + NAD+ <=> Enzyme N6-(lipoyl)lysine + NADH + H+ (R07618, EC 1.8.1.4). Catalysed by dihydrolipoyl dehydrogenase: lpdA, bkdC.

[Reaction sequence 2]
1. Octanoyl-[acp] => [Lipoyl-carrier protein E2]-N6-octanoyl-L-lysine. Octanoyl-[acp] + Lipoyl-carrier protein E2 <=> [Lipoyl-carrier protein E2]-N6-octanoyl-L-lysine + Acyl-carrier protein (R12427, EC 2.3.1.181). Catalysed by lipoyl(octanoyl) transferase: lipB (PflA506_4709).
2. [Lipoyl-carrier protein E2]-N6-octanoyl-L-lysine => Enzyme N6-(dihydrolipoyl)lysine. [Lipoyl-carrier protein E2]-N6-octanoyl-L-lysine + [Fe-S] cluster scaffold protein carrying a [4Fe-4S]2+ cluster + 2 S-Adenosyl-L-methionine + 2 Reduced [2Fe-2S] ferredoxin + 8 H+ <=> Enzyme N6-(dihydrolipoyl)lysine + [Fe-S] cluster scaffold protein + 2 Hydrogen sulfide + 4 Fe2+ + 2 L-Methionine + 2 5'-Deoxyadenosine + 2 Oxidized [2Fe-2S] ferredoxin (R12423, EC 2.8.1.8). Catalysed by lipoyl synthase: lipA (PflA506_4708).
3. From the substrate of step 1: Octanoyl-[acp] => [Glycine cleavage system H]-N6-octanoyl-L-lysine. Octanoyl-[acp] + Glycine cleavage system H <=> [Glycine cleavage system H]-N6-octanoyl-L-lysine + Acyl-carrier protein (R12428, EC 2.3.1.181). Catalysed by lipoyl(octanoyl) transferase: lipB.
4. [Glycine cleavage system H]-N6-octanoyl-L-lysine => Dihydrolipoylprotein. [Glycine cleavage system H]-N6-octanoyl-L-lysine + [Fe-S] cluster scaffold protein carrying a [4Fe-4S]2+ cluster + 2 S-Adenosyl-L-methionine + 2 Reduced [2Fe-2S] ferredoxin + 8 H+ <=> Dihydrolipoylprotein + [Fe-S] cluster scaffold protein + 2 Hydrogen sulfide + 4 Fe2+ + 2 L-Methionine + 2 5'-Deoxyadenosine + 2 Oxidized [2Fe-2S] ferredoxin (R12424, EC 2.8.1.8). Catalysed by lipoyl synthase: lipA.

[Reaction sequence 3]
1. Glycine + Lipoylprotein <=> [Protein]-S8-aminomethyldihydrolipoyllysine + CO2 (R03425, EC 1.4.4.2). Catalysed by glycine cleavage system P protein (glycine dehydrogenase): gcvP (PflA506_4197).
2. [Protein]-S8-aminomethyldihydrolipoyllysine + Tetrahydrofolate <=> Dihydrolipoylprotein + 5,10-Methylenetetrahydrofolate + Ammonia (R04125, EC 2.1.2.10). Catalysed by glycine cleavage system T protein (aminomethyltransferase): gcvT_1 (PflA506_4199), gcvT_2 (PflA506_5165).
3. Dihydrolipoylprotein <=> Lipoylprotein. Dihydrolipoylprotein + NAD+ <=> Lipoylprotein + NADH + H+ (R03815, EC 1.8.1.4). Catalysed by dihydrolipoyl dehydrogenase: lpdA, bkdC.
4. From the substrate of step 2: Glycine + Tetrahydrofolate => Ammonia + 5,10-Methylenetetrahydrofolate. Glycine + Tetrahydrofolate + NAD+ <=> 5,10-Methylenetetrahydrofolate + Ammonia + CO2 + NADH + H+ (R01221, EC 1.4.1.27). Catalysed by glycine cleavage system P protein (glycine dehydrogenase): gcvP; dihydrolipoyl dehydrogenase: lpdA, bkdC; glycine cleavage system T protein (aminomethyltransferase): gcvT_1, gcvT_2; glycine cleavage system H protein: gcvH_1 (PflA506_4196), gcvH_2 (PflA506_5164).

[Further reactions]
- Links Enzyme N6-(dihydrolipoyl)lysine + 2-Methylpropanoyl-CoA and [Dihydrolipoyllysine-residue (2-methylpropanoyl)transferase] S-(2-methylpropanoyl)dihydrolipoyllysine. 2-Methylpropanoyl-CoA + Enzyme N6-(dihydrolipoyl)lysine <=> CoA + [Dihydrolipoyllysine-residue (2-methylpropanoyl)transferase] S-(2-methylpropanoyl)dihydrolipoyllysine (R02662, EC 2.3.1.168). Catalysed by 2-oxoisovalerate dehydrogenase E2 component (dihydrolipoyl transacylase): bkdB (PflA506_3339).
- Links Enzyme N6-(dihydrolipoyl)lysine + (S)-2-Methylbutanoyl-CoA and [Dihydrolipoyllysine-residue (2-methylpropanoyl)transferase] S-(2-methylbutanoyl)dihydrolipoyllysine. (S)-2-Methylbutanoyl-CoA + Enzyme N6-(dihydrolipoyl)lysine <=> CoA + [Dihydrolipoyllysine-residue (2-methylpropanoyl)transferase] S-(2-methylbutanoyl)dihydrolipoyllysine (R03174, EC 2.3.1.168). Catalysed by 2-oxoisovalerate dehydrogenase E2 component (dihydrolipoyl transacylase): bkdB.
- Links Enzyme N6-(dihydrolipoyl)lysine + 3-Methylbutanoyl-CoA and [Dihydrolipoyllysine-residue (2-methylpropanoyl)transferase] S-(3-methylbutanoyl)dihydrolipoyllysine. 3-Methylbutanoyl-CoA + Enzyme N6-(dihydrolipoyl)lysine <=> CoA + [Dihydrolipoyllysine-residue (2-methylpropanoyl)transferase] S-(3-methylbutanoyl)dihydrolipoyllysine (R04097, EC 2.3.1.168). Catalysed by 2-oxoisovalerate dehydrogenase E2 component (dihydrolipoyl transacylase): bkdB.
- 2-Oxoglutarate + Thiamin diphosphate => 3-Carboxy-1-hydroxypropyl-ThPP. 2-Oxoglutarate + Thiamin diphosphate <=> 3-Carboxy-1-hydroxypropyl-ThPP + CO2 (R00621, EC 1.2.4.2). Catalysed by 2-oxoglutarate dehydrogenase E1 component: sucA (PflA506_1841).
- 3-Carboxy-1-hydroxypropyl-ThPP + Enzyme N6-(lipoyl)lysine <=> [Dihydrolipoyllysine-residue succinyltransferase] S-succinyldihydrolipoyllysine + Thiamin diphosphate (R03316, EC 1.2.4.2). Catalysed by 2-oxoglutarate dehydrogenase E1 component: sucA.
- Links Thiamin diphosphate + 3-Methyl-2-oxobutanoic acid and 2-Methyl-1-hydroxypropyl-ThPP. 3-Methyl-2-oxobutanoic acid + Thiamin diphosphate <=> 2-Methyl-1-hydroxypropyl-ThPP + CO2 (R07599, EC 1.2.4.4). Catalysed by 2-oxoisovalerate dehydrogenase E1 component subunit alpha: bkdA1 (PflA506_3337); 2-oxoisovalerate dehydrogenase E1 component subunit beta: bkdA2 (PflA506_3338).
- Links 2-Methyl-1-hydroxypropyl-ThPP + Enzyme N6-(lipoyl)lysine and Thiamin diphosphate + [Dihydrolipoyllysine-residue (2-methylpropanoyl)transferase] S-(2-methylpropanoyl)dihydrolipoyllysine. 2-Methyl-1-hydroxypropyl-ThPP + Enzyme N6-(lipoyl)lysine <=> [Dihydrolipoyllysine-residue (2-methylpropanoyl)transferase] S-(2-methylpropanoyl)dihydrolipoyllysine + Thiamin diphosphate (R07600, EC 1.2.4.4). Catalysed by 2-oxoisovalerate dehydrogenase E1 component subunit alpha: bkdA1; 2-oxoisovalerate dehydrogenase E1 component subunit beta: bkdA2.
- Links Thiamin diphosphate + 4-Methyl-2-oxopentanoate and 3-Methyl-1-hydroxybutyl-ThPP. 4-Methyl-2-oxopentanoate + Thiamin diphosphate <=> 3-Methyl-1-hydroxybutyl-ThPP + CO2 (R07601, EC 1.2.4.4). Catalysed by 2-oxoisovalerate dehydrogenase E1 component subunit alpha: bkdA1; 2-oxoisovalerate dehydrogenase E1 component subunit beta: bkdA2.
- Links 3-Methyl-1-hydroxybutyl-ThPP + Enzyme N6-(lipoyl)lysine and Thiamin diphosphate + [Dihydrolipoyllysine-residue (2-methylpropanoyl)transferase] S-(3-methylbutanoyl)dihydrolipoyllysine. 3-Methyl-1-hydroxybutyl-ThPP + Enzyme N6-(lipoyl)lysine <=> [Dihydrolipoyllysine-residue (2-methylpropanoyl)transferase] S-(3-methylbutanoyl)dihydrolipoyllysine + Thiamin diphosphate (R07602, EC 1.2.4.4). Catalysed by 2-oxoisovalerate dehydrogenase E1 component subunit alpha: bkdA1; 2-oxoisovalerate dehydrogenase E1 component subunit beta: bkdA2.
- Links Thiamin diphosphate + (S)-3-Methyl-2-oxopentanoic acid and 2-Methyl-1-hydroxybutyl-ThPP. (S)-3-Methyl-2-oxopentanoic acid + Thiamin diphosphate <=> 2-Methyl-1-hydroxybutyl-ThPP + CO2 (R07603, EC 1.2.4.4). Catalysed by 2-oxoisovalerate dehydrogenase E1 component subunit alpha: bkdA1; 2-oxoisovalerate dehydrogenase E1 component subunit beta: bkdA2.
- Links 2-Methyl-1-hydroxybutyl-ThPP + Enzyme N6-(lipoyl)lysine and Thiamin diphosphate + [Dihydrolipoyllysine-residue (2-methylpropanoyl)transferase] S-(2-methylbutanoyl)dihydrolipoyllysine. 2-Methyl-1-hydroxybutyl-ThPP + Enzyme N6-(lipoyl)lysine <=> [Dihydrolipoyllysine-residue (2-methylpropanoyl)transferase] S-(2-methylbutanoyl)dihydrolipoyllysine + Thiamin diphosphate (R07604, EC 1.2.4.4). Catalysed by 2-oxoisovalerate dehydrogenase E1 component subunit alpha: bkdA1; 2-oxoisovalerate dehydrogenase E1 component subunit beta: bkdA2.
- [Dihydrolipoyllysine-residue succinyltransferase] S-glutaryldihydrolipoyllysine => Enzyme N6-(dihydrolipoyl)lysine + Glutaryl-CoA. Glutaryl-CoA + Enzyme N6-(dihydrolipoyl)lysine <=> CoA + [Dihydrolipoyllysine-residue succinyltransferase] S-glutaryldihydrolipoyllysine (R02571, EC 2.3.1.61). Catalysed by 2-oxoglutarate dehydrogenase E2 component (dihydrolipoamide succinyltransferase): sucB (PflA506_1842).
- [Dihydrolipoyllysine-residue succinyltransferase] S-succinyldihydrolipoyllysine => Succinyl-CoA + Enzyme N6-(dihydrolipoyl)lysine. Succinyl-CoA + Enzyme N6-(dihydrolipoyl)lysine <=> CoA + [Dihydrolipoyllysine-residue succinyltransferase] S-succinyldihydrolipoyllysine (R02570, EC 2.3.1.61). Catalysed by 2-oxoglutarate dehydrogenase E2 component (dihydrolipoamide succinyltransferase): sucB.

This pathway is Lipoic acid metabolism - Pseudomonas fluorescens A506.
KEGG pathway pfc00785
Class: Metabolism > Metabolism of cofactors and vitamins

[Modules complete in this genome]
- Glycine cleavage system (M00621)
- Pyruvate oxidation, pyruvate => acetyl-CoA (M00307)
- Lipoic acid biosynthesis, plants and bacteria, octanoyl-ACP => dihydrolipoyl-E2/H (M00881)
